Reactions with no subsystem in an organism or community that the file does not name (part 11 of 11)
Subsystem of Fluoroquinolone-degrading microbial community (Dengtongchu/Community_gsmm), a genome-scale metabolic model of an organism or community that the file does not name. It holds 2390 reactions and 741 genes.

2046. Crotonobetaine exchange
   Crotonobetaine ⇌  (extracellular environment)

2047. Cu2+ exchange
   Copper ⇌  (extracellular environment)

2048. Cu+ exchange
   Cu+ ⇌  (extracellular environment)

2049. Hydrogen cyanide exchange
   Hydrogen cyanide ⇌  (extracellular environment)

2050. Cyanate exchange
   Cyanate ⇌  (extracellular environment)

2051. L-Cysteine exchange
   L-Cysteine ⇌  (extracellular environment)

2052. Cytidine exchange
   Cytidine ⇌  (extracellular environment)

2053. EX_d23hb_e
   2,3-dihydroxybenzoate ⇌  (extracellular environment)

2054. Deoxyadenosine exchange
   Deoxyadenosine ⇌  (extracellular environment)

2055. Decanoate (n-C10:0) exchange
   Decanoate (n-C10:0) ⇌  (extracellular environment)

2056. Deoxycytidine exchange
   Deoxycytidine ⇌  (extracellular environment)

2057. Dodecanoate (n-C12:0) exchange
   Dodecanoate (n-C12:0) ⇌  (extracellular environment)

2058. Dextrin exchange
   Dextrin ⇌  (extracellular environment)

2059. Doxorubicin exchange
   Doxorubicin ⇌  (extracellular environment)

2060. Deoxyuridine exchange
   Deoxyuridine ⇌  (extracellular environment)

2061. Ethanesulfonate exchange
   Ethanesulfonate ⇌  (extracellular environment)

2062. Ethanol exchange
   Ethanol ⇌  (extracellular environment)

2063. D-fructose 6-phosphate exchange
   D-Fructose 6-phosphate ⇌  (extracellular environment)

2064. Exchange of Flavin adenine dinucleotide oxidized
   FAD ⇌  (extracellular environment)

2065. Formaldehyde exchange
   Formaldehyde ⇌  (extracellular environment)

2066. Iron III  chelated carboxymycobactin T  R8 carbon  final carbon is carboxyl group  exchange
   Iron(III) chelated carboxymycobactin T (R=8 carbon, final carbon is carboxyl group) ⇌  (extracellular environment)

2067. Fe2+ exchange
   Fe2+ ⇌  (extracellular environment)

2068. Fe3+ exchange
   Iron (Fe3+) ⇌  (extracellular environment)

2069. Fe(III)dicitrate exchange
   Fe(III)dicitrate ⇌  (extracellular environment)

2070. 2-3-dihydroxybenzoylserine trimer-Fe-III Exchange
   2-3-dihydroxybenzoylserine trimer-Fe-III ⇌  (extracellular environment)

2071. Fe-enterobactin exchange
   Fe-enterobactin ⇌  (extracellular environment)

2072. Ferroxamine exchange
   Generic ferrioxamine-Fe-III ⇌  (extracellular environment)

2073. Ferroxamine minus Fe(3) exchange
   Ferroxamine minus Fe(3) ⇌  (extracellular environment)

2074. EX fer LPAREN e RPAREN
   Ferulate ⇌  (extracellular environment)

2075. FMN exchange
   FMN C17H19N4O9P ⇌  (extracellular environment)

2076. EX fol LPAREN e RPAREN
   Folate ⇌  (extracellular environment)

2077. Formate exchange
   Formate ⇌  (extracellular environment)

2078. Exchange of N-Formimidoyl-L-Glutamate
   N-Formimidoyl-L-glutamate ⇌  (extracellular environment)

2079. Fusidic acid exchange
   Fusidic acid ⇌  (extracellular environment)

2080. Sn-Glycero-3-phosphocholine exchange
   Sn-Glycero-3-phosphocholine ⇌  (extracellular environment)

2081. Glycerophosphoglycerol exchange
   Glycerophosphoglycerol ⇌  (extracellular environment)

2082. Sn-Glycero-3-phospho-1-inositol exchange
   Sn-Glycero-3-phospho-1-inositol ⇌  (extracellular environment)

2083. Glycerophosphoserine exchange
   Glycerophosphoserine ⇌  (extracellular environment)

2084. Beta D-Galactose exchange
   Beta D-Galactose ⇌  (extracellular environment)

2085. D-Galactose exchange
   D-Galactose ⇌  (extracellular environment)

2086. Galactitol exchange
   Galactitol ⇌  (extracellular environment)

2087. D-Galacturonate exchange
   D-Galacturonate ⇌  (extracellular environment)

2088. D-Glucose exchange
   D-Glucose ⇌  (extracellular environment)

2089. D-Gluconate exchange
   D-Gluconate ⇌  (extracellular environment)

2090. D-Glucuronate exchange
   D-Glucuronate ⇌  (extracellular environment)

2091. L-Glutamine exchange
   L-Glutamine ⇌  (extracellular environment)

2092. L-Glutamate exchange
   L-Glutamate ⇌  (extracellular environment)

2093. Gly asn L exchange
   Gly asn L ⇌  (extracellular environment)

2094. Gly asp L exchange
   Gly asp L ⇌  (extracellular environment)

2095. Gly-cys exchange
   Gly-Cys ⇌  (extracellular environment)

2096. Glycine exchange
   Glycine ⇌  (extracellular environment)

2097. EX_gly_gln_e
   Gly-Gln ⇌  (extracellular environment)

2098. Gly glu L exchange
   Gly glu L ⇌  (extracellular environment)

2099. EX_gly_leu_e
   Gly-Leu ⇌  (extracellular environment)

2100. Gly-met exchange
   Gly-Met ⇌  (extracellular environment)

2101. Gly-Phe exchange
   Gly-Phe ⇌  (extracellular environment)

2102. Gly-tyr exchange
   Gly-Tyr ⇌  (extracellular environment)

2103. Glycine betaine exchange
   Glycine betaine ⇌  (extracellular environment)

2104. Glycerol 2-phosphate exchange
   Glycerol 2-phosphate ⇌  (extracellular environment)

2105. L glycinylglutamine exchange
   L glycinylglutamine ⇌  (extracellular environment)

2106. L glycinylglutamate exchange
   L glycinylglutamate ⇌  (extracellular environment)

2107. EX_glyglygln_e
   Glycine-glycine-glutamine tripeptide ⇌  (extracellular environment)

2108. L Glycinylmethionine exchange
   L Glycinylmethionine ⇌  (extracellular environment)

2109. Exchange reaction for glycylphenylalaine
   Glycylphenylalanine ⇌  (extracellular environment)

2110. L glycinylserine exchange
   L glycinylserine ⇌  (extracellular environment)

2111. GMP exchange
   GMP ⇌  (extracellular environment)

2112. Guanosine exchange
   Guanosine ⇌  (extracellular environment)

2113. Oxidized glutathione exchange
   Oxidized glutathione ⇌  (extracellular environment)

2114. Reduced glutathione exchange
   Reduced glutathione ⇌  (extracellular environment)

2115. Guanine exchange
   Guanine ⇌  (extracellular environment)

2116. H2 exchange
   Hydrogen ⇌  (extracellular environment)

2117. Hydrogen peroxide exchange
   Hydrogen peroxide ⇌  (extracellular environment)

2118. H2O exchange
   H2O ⇌  (extracellular environment)

2119. H+ exchange
   H+ ⇌  (extracellular environment)

2120. Hexadecanoate (n-C16:0) exchange
   Hexadecanoate (n-C16:0) ⇌  (extracellular environment)

2121. Hexadecenoate (n-C16:1) exchange
   Hexadecenoate (n-C16:1) ⇌  (extracellular environment)

2122. Hexanesulfonate exchange
   Hexanesulfonate ⇌  (extracellular environment)

2123. EX_hia_e
   3-[(3aS,4S,5R,7aS)-5-hydroxy-7a-methyl-1-oxo-octahydro-1H-indene-4-carboxylate ⇌  (extracellular environment)

2124. L-Histidine exchange
   L-Histidine ⇌  (extracellular environment)

2125. L histidinylglycine exchange
   L histidinylglycine ⇌  (extracellular environment)

2126. L histidinylhistidine exchange
   L histidinylhistidine ⇌  (extracellular environment)

2127. Hexanoate (n-C6:0) exchange
   Hexanoate (n-C6:0) ⇌  (extracellular environment)

2128. Hypoxanthine exchange
   Hypoxanthine ⇌  (extracellular environment)

2129. Isobutyrate exchange
   Isobutyrate ⇌  (extracellular environment)

2130. L-Isoleucine exchange
   L-Isoleucine ⇌  (extracellular environment)

2131. EX ind3ac LPAREN e RPAREN
   Indole 3 acetate ⇌  (extracellular environment)

2132. Indole exchange
   Indole ⇌  (extracellular environment)

2133. Myo-Inositol exchange
   Myo-Inositol ⇌  (extracellular environment)

2134. Isethionic acid exchange
   Isethionic acid ⇌  (extracellular environment)

2135. K+ exchange
   Potassium ⇌  (extracellular environment)

2136. L-Leucine exchange
   L-Leucine ⇌  (extracellular environment)

2137. Exchange reaction for leucylleucine
   Leucylleucine ⇌  (extracellular environment)

2138. Lipoate exchange
   Lipoate ⇌  (extracellular environment)

2139. Linoleic acid (all cis C18:2) exchange
   Linoleic acid (all cis C18:2) n-6 ⇌  (extracellular environment)

2140. D Lysine exchange
   D-Lysine ⇌  (extracellular environment)

2141. L-Lysine exchange
   L-Lysine ⇌  (extracellular environment)

2142. EX m xyl LPAREN e RPAREN
   M-Xylene ⇌  (extracellular environment)

2143. Maltose exchange
   Maltose ⇌  (extracellular environment)

2144. EX malthp LPAREN e RPAREN
   Maltoheptaose ⇌  (extracellular environment)

2145. Maltohexaose exchange
   Maltohexaose ⇌  (extracellular environment)

2146. Maltotriose exchange
   Maltotriose ⇌  (extracellular environment)

2147. D Mannose 1 phosphate exchange
   D-Mannose 1-phosphate ⇌  (extracellular environment)

2148. Methanol exchange
   Methanol ⇌  (extracellular environment)

2149. Met L ala L exchange
   Met L ala L C8H16N2O3S ⇌  (extracellular environment)

2150. D-Methionine exchange
   D-Methionine ⇌  (extracellular environment)

2151. L-Methionine exchange
   L-Methionine ⇌  (extracellular environment)

2152. Mg exchange
   Magnesium ⇌  (extracellular environment)

2153. Mn2+ exchange
   Manganese ⇌  (extracellular environment)

2154. Molybdate exchange
   Molybdate ⇌  (extracellular environment)

2155. Methanesulfonate exchange
   Methanesulfonate ⇌  (extracellular environment)

2156. Sodium exchange
   Sodium ⇌  (extracellular environment)

2157. Nicotinate exchange
   Nicotinate ⇌  (extracellular environment)

2158. Ammonia exchange
   Ammonium ⇌  (extracellular environment)

2159. Ni2+ exchange
   Nickel ⇌  (extracellular environment)

2160. NMN exchange
   NMN ⇌  (extracellular environment)

2161. Nitrite exchange
   Nitrite ⇌  (extracellular environment)

2162. Nitrate exchange
   Nitrate ⇌  (extracellular environment)

2163. Novobiocin exchange
   Novobiocin ⇌  (extracellular environment)

2164. O2 exchange
   O2 ⇌  (extracellular environment)

2165. Octadecanoate (n-C18:0) exchange
   Octadecanoate (n-C18:0) ⇌  (extracellular environment)

2166. Octadecenoate (n-C18:1) exchange
   Octadecenoate (n-C18:1) ⇌  (extracellular environment)

2167. Octanoate (n-C8:0) exchange
   Octanoate (n-C8:0) ⇌  (extracellular environment)

2168. Exchange of Ornithine
   D-Ornithine ⇌  (extracellular environment)

2169. Ornithine exchange
   Ornithine ⇌  (extracellular environment)

2170. Oxalate exchange
   Oxalate ⇌  (extracellular environment)

2171. EX p xyl LPAREN e RPAREN
   P-methyltoluene ⇌  (extracellular environment)

2172. Phenylacetic acid exchange
   Phenylacetic acid ⇌  (extracellular environment)

2173. Phenylacetaldehyde exchange
   Phenylacetaldehyde ⇌  (extracellular environment)

2174. Phenylethyl alcohol exchange
   Phenylethyl alcohol ⇌  (extracellular environment)

2175. Phenethylamine exchange
   Phenethylamine ⇌  (extracellular environment)

2176. EX pentso3 LPAREN e RPAREN
   Pentanesulfonate ⇌  (extracellular environment)

2177. L-Phenylalanine exchange
   L-Phenylalanine ⇌  (extracellular environment)

2178. Protoheme exchange
   Protoheme ⇌  (extracellular environment)

2179. Phosphate exchange
   Phosphate ⇌  (extracellular environment)

2180. EX pime LPAREN e RPAREN
   Pimelate ⇌  (extracellular environment)

2181. Propionate exchange
   Propionate (n-C3:0) ⇌  (extracellular environment)

2182. Propanoyl phosphate exchange
   Propanoyl phosphate ⇌  (extracellular environment)

2183. Diphosphate exchange
   Diphosphate ⇌  (extracellular environment)

2184. L-Proline exchange
   L-Proline ⇌  (extracellular environment)

2185. L-Prolinylglycine exchange
   L-Prolinylglycine ⇌  (extracellular environment)

2186. O-Phospho-L-serine exchange
   O-Phospho-L-serine ⇌  (extracellular environment)

2187. Pentanoate exchange
   Pentanoate ⇌  (extracellular environment)

2188. Putrescine exchange
   Putrescine ⇌  (extracellular environment)

2189. Petroselaidic acid exchange
   Petroselaidic acid ⇌  (extracellular environment)

2190. Pyoverdine  P putida specific  exchange
   Pyoverdine P putida specific ⇌  (extracellular environment)

2191. Pyruvate exchange
   Pyruvate ⇌  (extracellular environment)

2192. D-Ribose exchange
   D-Ribose ⇌  (extracellular environment)

2193. EX s LPAREN e RPAREN
   Sulfur ⇌  (extracellular environment)

2194. Salmochelin S4 exchange
   Salmochelin-S4 ⇌  (extracellular environment)

2195. Salmochelin S4 Fe III exchange
   Salmochelin-S4-Fe-III ⇌  (extracellular environment)

2196. Selenate exchange
   Selenate ⇌  (extracellular environment)

2197. Siroheme exchange
   Siroheme ⇌  (extracellular environment)

2198. Selenite exchange
   Selenite ⇌  (extracellular environment)

2199. Sulfite exchange
   Sulfite ⇌  (extracellular environment)

2200. Sulfate exchange
   Sulfate ⇌  (extracellular environment)

2201. Spermidine exchange
   Spermidine ⇌  (extracellular environment)

2202. EX_stfrnA_e
   Staphyloferrin A ⇌  (extracellular environment)

2203. Sucrose exchange
   Sucrose ⇌  (extracellular environment)

2204. Sulfoacetate exchange
   Sulfoacetate ⇌  (extracellular environment)

2205. Taurine exchange
   Taurine ⇌  (extracellular environment)

2206. Thiocyanate exchange
   Thiocyanate ⇌  (extracellular environment)

2207. Tetrathionate exchange
   Tetrathionate ⇌  (extracellular environment)

2208. L-Threonine exchange
   L-Threonine ⇌  (extracellular environment)

2209. Thymidine exchange
   Thymidine ⇌  (extracellular environment)

2210. Trimethylamine exchange
   Trimethylamine ⇌  (extracellular environment)

2211. Trimethylamine N-oxide exchange
   Trimethylamine N-oxide ⇌  (extracellular environment)

2212. 2 4 6 Trinitrotoluene exchange
   2 4 6 Trinitrotoluene ⇌  (extracellular environment)

2213. EX tol LPAREN e RPAREN
   Toluene ⇌  (extracellular environment)

2214. Trehalose exchange
   Trehalose ⇌  (extracellular environment)

2215. L-Tryptophan exchange
   L-Tryptophan ⇌  (extracellular environment)

2216. Thiosulfate exchange
   Thiosulfate ⇌  (extracellular environment)

2217. Tetradecanoate (n-C14:0) exchange
   Tetradecanoate (n-C14:0) ⇌  (extracellular environment)

2218. Tetradecenoate (n-C14:1) exchange
   Tetradecenoate (n-C14:1) ⇌  (extracellular environment)

2219. Trithionate Exchange
   Trithionate ⇌  (extracellular environment)

2220. Tetracycline exchange
   Tetracycline ⇌  (extracellular environment)

2221. L-Tyrosine exchange
   L-Tyrosine ⇌  (extracellular environment)

2222. EX_uaccg_e
   UDP-N-acetyl-3-O-(1-carboxyvinyl)-D-glucosamine ⇌  (extracellular environment)

2223. Undecaprenyl phosphate exchange
   Undecaprenyl phosphate ⇌  (extracellular environment)

2224. UMP exchange
   UMP ⇌  (extracellular environment)

2225. Urea exchange
   Urea ⇌  (extracellular environment)

2226. Uridine exchange
   Uridine ⇌  (extracellular environment)

2227. Vaccenic acid exchange
   Vaccenic acid ⇌  (extracellular environment)

2228. L-Valine exchange
   L-Valine ⇌  (extracellular environment)

2229. EX vanln LPAREN e RPAREN
   Vanillin ⇌  (extracellular environment)

2230. EX vanlt LPAREN e RPAREN
   Vanillate ⇌  (extracellular environment)

2231. D-Xylose exchange
   D-Xylose ⇌  (extracellular environment)

2232. Zinc exchange
   Zinc ⇌  (extracellular environment)

2233. (S)-Propane-1,2-diol exchange
   (S)-Propane-1,2-diol ⇌  (extracellular environment)

2234. 3'-GMP exchange
   Guanosine 3 phosphate ⇌  (extracellular environment)

2235. 3 hydroxy phenylacetic acid exhcnage
   3 Hydroxyphenylacetic acid C8H8O3 ⇌  (extracellular environment)

2236. 4-Aminobutanoate exchange
   4-Aminobutanoate ⇌  (extracellular environment)

2237. 4 Aminobenzoate exchange
   4-Aminobenzoate ⇌  (extracellular environment)

2238. EX_5mdru1p_e
   5-Methylthio-5-deoxy-D-ribulose 1-phosphate ⇌  (extracellular environment)

2239. 6 acetylthiohexanoic acid exchange
   6 acetylthiohexanoic acid ⇌  (extracellular environment)

2240. R  3 Hydroxy 4 acetylthiobutanoic acid exchange
   3 Hydroxy 4 acetylthiobutanoic acid ⇌  (extracellular environment)

2241. EX ad LPAREN e RPAREN
   Acetamide ⇌  (extracellular environment)

2242. AMP exchange
   AMP ⇌  (extracellular environment)

2243. (R)-3-Hydroxybutanoate transport via H+ symport
   (R)-3-Hydroxybutanoate ⇌  (extracellular environment)

2244. R R  2 3 Butanediol exchange
   R R 2 3 Butanediol ⇌  (extracellular environment)

2245. Cellobiose exchange
   Cellobiose ⇌  (extracellular environment)

2246. Cys-Gly exchange
   Cys Gly ⇌  (extracellular environment)

2247. EX ch4s LPAREN e RPAREN
   Methanethiol ⇌  (extracellular environment)

2248. EX co LPAREN e RPAREN
   Carbon monoxide ⇌  (extracellular environment)

2249. EX_cresol_e
   4-Cresol ⇌  (extracellular environment)

2250. Dimethyl sulfide exchange
   Dimethyl sulfide ⇌  (extracellular environment)

2251. Dimethyl sulfoxide exchange
   Dimethyl sulfoxide ⇌  (extracellular environment)

2252. Enterochelin exchange
   Enterochelin ⇌  (extracellular environment)

2253. Ethanolamine exchange
   Ethanolamine ⇌  (extracellular environment)

2254. D-Glucarate exchange
   D-Glucarate ⇌  (extracellular environment)

2255. D-Glyceraldehyde exchange
   D-Glyceraldehyde ⇌  (extracellular environment)

2256. EX hco3 LPAREN e RPAREN
   Bicarbonate ⇌  (extracellular environment)

2257. Hg2+ exchange
   Mercury charged 2 ⇌  (extracellular environment)

2258. EX_isobuta_e
   Isobutyric acid ⇌  (extracellular environment)

2259. D Mannuronate exchange
   D Mannuronate ⇌  (extracellular environment)

2260. L methionine R oxide exchange
   L methionine R oxide ⇌  (extracellular environment)

2261. L Methionine S oxide exchange
   L Methionine S oxide ⇌  (extracellular environment)

2262. N2 exchange
   Nitrogen ⇌  (extracellular environment)

2263. Nonanoate exchange
   Nonanoate ⇌  (extracellular environment)

2264. Ornithine exchange
   L Ornithine ⇌  (extracellular environment)

2265. Phosphoenolpyruvate exchange
   Phosphoenolpyruvate ⇌  (extracellular environment)

2266. (R)-Pantothenate exchange
   (R)-Pantothenate ⇌  (extracellular environment)

2267. Propanol exchange
   1-Propanol ⇌  (extracellular environment)

2268. Quinate exchange
   Quinate ⇌  (extracellular environment)

2269. Riboflavin exchange
   Riboflavin C17H20N4O6 ⇌  (extracellular environment)

2270. Salmochelin-S2 Exchange
   Salmochelin-S2 ⇌  (extracellular environment)

2271. Succinate exchange
   Succinate ⇌  (extracellular environment)

2272. EX_tgt_e
   Tagatose ⇌  (extracellular environment)

2273. Thiamin exchange
   Thiamin ⇌  (extracellular environment)

2274. Alpha,alpha'-Trehalose 6-phosphate exchange
   Alpha,alpha'-Trehalose 6-phosphate ⇌  (extracellular environment)

2275. Meso-2,6-Diaminoheptanedioate exchange
   Meso-2,6-Diaminoheptanedioate ⇌  (extracellular environment)

2276. EX 2dhglcn LPAREN e RPAREN
   2-Dehydro-D-gluconate ⇌  (extracellular environment)

2277. 3'-AMP exchange
   3 AMP ⇌  (extracellular environment)

2278. 3'-cmp exchange
   3 CMP ⇌  (extracellular environment)

2279. 3'-UMP exchange
   3 UMP ⇌  (extracellular environment)

2280. 4-Amino-5-hydroxymethyl-2-methylpyrimidin e exchange
   4-Amino-5-hydroxymethyl-2-methylpyrimidine ⇌  (extracellular environment)

2281. O-Acetyl-L-serine exchange
   O-Acetyl-L-serine ⇌  (extracellular environment)

2282. Silver exchange
   Silver ⇌  (extracellular environment)

2283. D-Alanine exchange
   D-Alanine ⇌  (extracellular environment)

2284. Cellulose (n=4 repeating units) exchange
   Cellulose (n=4 repeating units) ⇌  (extracellular environment)

2285. Dihydroxyacetone exchange
   Dihydroxyacetone ⇌  (extracellular environment)

2286. DTMP exchange
   DTMP ⇌  (extracellular environment)

2287. D Glutamate exchange
   D-Glutamate ⇌  (extracellular environment)

2288. Hydrogen sulfide exchange
   Hydrogen sulfide ⇌  (extracellular environment)

2289. EX_lysglugly_e
   Lysine-glutamine-glycine tripeptide ⇌  (extracellular environment)

2290. EX_stfrnB_e
   Staphyloferrin B ⇌  (extracellular environment)

2291. 3-Methyl-2-oxopentanoate:lipoamide oxidoreductase(decarboxylating and acceptor-2-methylpropanoylating), EC 1.2.4.4
   (S)-3-Methyl-2-oxopentanoate + H+ + Lipoamide → S-(2-Methylbutanoyl)-dihydrolipoamide + CO2  (cytosol)

2292. S-2-methylbutanoyl-CoA enzyme N6-dihydrolipoyllysine
   S-(2-Methylbutanoyl)-dihydrolipoamide + CoA ⇌ 2-Methylbutanoyl-CoA + Dihydrolipoamide  (cytosol)
   Genes: G_MEX5218364_1

2293. 2-oxoisovalerate dehydrogenase (acylating; 3-methyl-2-oxopentanoate), EC 1.3.99.3
   2-Methylbutanoyl-CoA + FAD → Trans-2-Methylbut-2-enoyl-CoA + FADH2  (cytosol)

2294. Pyruvate dehydrogenase (dihydrolipoamide dehydrogenase) reversible, EC 1.8.1.4
   Dihydrolipoamide + NAD+ → H+ + Lipoamide + NADH  (cytosol)
   Genes: G_MEX5216915_1

2295. OGDE1_Nitrospira_sp__isolate_NOB03
   2 Oxoadipate + Lipoamide + H+ → S-Glutaryldihydrolipoamide + CO2  (cytosol)
   Genes: G_MEX5219543_1

2296. Acetoin dehydrogenase
   R Acetoin + CoA + NAD+ → Acetaldehyde + Acetyl-CoA + H+ + NADH  (cytosol)
   Genes: (G_MEX5216702_1 and G_MEX5217230_1) or (G_MEX5216867_1 and G_MEX5218973_1 and G_MEX5218974_1) or (G_MEX5216915_1 and G_MEX5218973_1 and G_MEX5218974_1)

2297. ACTD_1_Nitrospira_sp__isolate_NOB03
   Diacetyl + NADH + H+ → R Acetoin + NAD+  (cytosol)
   Genes: G_MEX5219057_1

2298. Acetoin dehydrogenase
   R Acetoin + NADP+ → Diacetyl + H+ + NADPH  (cytosol)
   Genes: G_MEX5218795_1 or G_MEX5218809_1

2299. SAOR_Nitrospira_sp__isolate_NOB03
   Diacetyl + NADH + H+ → S-acetoin + NAD+  (cytosol)
   Genes: G_MEX5219057_1

2300. Arsenate reductase, EC 1.20.4.1
   Arsenate + 2 Reduced glutathione + 2 H+ → Arsenite + Oxidized glutathione + H2O  (cytosol)
   Genes: G_MEX5219651_1 or G_MEX5219663_1

2301. Cytochrome b Cytochrome c electron transfer
   Ferricytochrome c + Ferrocytochrome c C42H53FeN8O6S2 ⇌ Ferricytochrome b + Ferrocytochrome C  (cytosol)
   Genes: G_MEX5217852_1

2302. 2 3 dihydroxybenzoylserine hydrolase
   2,3-dihydroxybenzoylserine + H2O → 2,3-Dihydroxybenzoate + L-Serine  (cytosol)

2303. 23DHBS polymer hydrolase
   2-3-dihydroxybenzoylserine dimer + H2O → 2 2,3-dihydroxybenzoylserine + H+  (cytosol)

2304. 23DHBS polymer hydrolase
   2-3-dihydroxybenzoylserine trimer + H2O → 2-3-dihydroxybenzoylserine dimer + 2,3-dihydroxybenzoylserine + H+  (cytosol)

2305. D-fructose 6-phosphate phosphatase
   D-Fructose 6-phosphate + H2O → D-Fructose + Phosphate  (cytosol)
   Genes: G_MEX5218447_1 or G_MEX5218773_1

2306. Fructose-bisphosphatase, EC 3.1.3.11
   D-Fructose 1,6-bisphosphate + H2O → D-Fructose 6-phosphate + Phosphate  (cytosol)
   Genes: G_MEX5216579_1

2307. Phosphofructokinase, EC 2.7.1.11
   ATP + D-Fructose 6-phosphate → ADP + D-Fructose 1,6-bisphosphate + H+  (cytosol)
   Genes: G_MEX5217573_1

2308. Phosphofructokinase (ppi-dependent, EC 2.7.1.90
   D-Fructose 1,6-bisphosphate + H+ + Phosphate → D-Fructose 6-phosphate + Diphosphate  (cytosol)
   Genes: G_MEX5217712_1

2309. Phosphoketolase (fructose-6-phosphate utilizing)
   D-Fructose 6-phosphate + Phosphate → Acetyl phosphate + D-Erythrose 4-phosphate + H2O  (cytosol)
   Genes: G_MEX5218410_1

2310. Fe3dhbzs3 Fe III reduction and offloading
   2 2-3-dihydroxybenzoylserine trimer-Fe-III + Reduced riboflavin → 2 2-3-dihydroxybenzoylserine trimer + 2 Fe2+ + 4 H+ + Riboflavin C17H20N4O6  (cytosol)

2311. Flavin reductase, EC 1.5.1.30, 1.5.1.41
   H+ + NADPH + Riboflavin C17H20N4O6 → NADP+ + Reduced riboflavin  (cytosol)
   Genes: G_MEX5218154_1

2312. Ferroxamine reductase
   2 Generic ferrioxamine-Fe-III + Reduced riboflavin → 2 Fe2+ + 2 Ferroxamine minus Fe(3) + 2 H+ + Riboflavin C17H20N4O6  (cytosol)
   Genes: G_MEX5218154_1

2313. Flavin reductase (NAD), EC 1.5.1.36, 1.5.1.41
   H+ + NADH + Riboflavin C17H20N4O6 → NAD+ + Reduced riboflavin  (cytosol)
   Genes: G_MEX5218154_1

2314. 1,4-alpha-glucan branching enzyme (glycogen -> bglycogen), EC 2.4.1.18
   Glycogen C6H10O5 → Branching glycogen  (cytosol)
   Genes: G_MEX5218896_1

2315. Glycogen debranching enzyme (bglycogen -> glycogen), EC 2.4.1.18
   Branching glycogen → Glycogen C6H10O5  (cytosol)

2316. GLYCS_I_Nitrospira_sp__isolate_NOB03
   Reduced glutathione + Methylglyoxal → (R)-S-Lactoylglutathione  (cytosol)
   Genes: G_MEX5217581_1 or G_MEX5219662_1

2317. GLYCS_II_Nitrospira_sp__isolate_NOB03
   H2O + (R)-S-Lactoylglutathione → Reduced glutathione + H+ + L-Lactate  (cytosol)
   Genes: G_MEX5219852_1

2318. D-Lactaldehyde NAD+ oxidoreductase (glutathione-formylating)
   Reduced glutathione + D-Lactaldehyde + NAD+ ⇌ H+ + (R)-S-Lactoylglutathione + NADH  (cytosol)
   Genes: G_MEX5219564_1

2319. S-sulfo-L-cysteine sulfite lyase
   2 Reduced glutathione + S-Sulfo-L-cysteine → L-Cysteine + Oxidized glutathione + H+ + Sulfite  (cytosol)

2320. L LACD
   2 Ferricytochrome c C42H52FeN8O6S2 + L-Lactate → 2 Ferrocytochrome c C42H53FeN8O6S2 + Pyruvate  (cytosol)

2321. 3-Methyl-2-oxopentanoate:lipoamide oxidoreductase(decarboxylating and acceptor-2-methylpropanoylating), EC 1.2.4.4
   (S)-3-Methyl-2-oxopentanoate + H+ + Lipoamide → S-(2-Methylbutanoyl)-dihydrolipoamide + CO2  (cytosol)
   Genes: G_MEX5215463_1

2322. S-2-methylbutanoyl-CoA enzyme N6-dihydrolipoyllysine
   S-(2-Methylbutanoyl)-dihydrolipoamide + CoA ⇌ 2-Methylbutanoyl-CoA + Dihydrolipoamide  (cytosol)
   Genes: G_MEX5215619_1

2323. Acyl CoA dehydrogenase  2 methylbutnoyl CoA, EC 1.3.99.2
   2 2-Methylbutanoyl-CoA + O2 → 2 Trans-2-Methylbut-2-enoyl-CoA + 2 H2O  (cytosol)

2324. Pyruvate dehydrogenase (dihydrolipoamide dehydrogenase) reversible, EC 1.8.1.4
   Dihydrolipoamide + NAD+ → H+ + Lipoamide + NADH  (cytosol)
   Genes: G_MEX5215141_1 or G_MEX5215462_1 or G_MEX5215572_1

2325. 4-Hydroxy-L-threonine kinase
   4-Hydroxy-L-threonine + ATP → ADP + H+ + O-Phospho-4-hydroxy-L-threonine  (cytosol)

2326. 4-Hydroxy-L-threonine synthase
   H2O + O-Phospho-4-hydroxy-L-threonine → 4-Hydroxy-L-threonine + Phosphate  (cytosol)
   Genes: G_MEX5213804_1

2327. Pyridoxine 5'-phosphate synthase
   1-deoxy-D-xylulose 5-phosphate + NAD+ + O-Phospho-4-hydroxy-L-threonine → CO2 + 2 H2O + H+ + NADH + Pyridoxine 5'-phosphate + Phosphate  (cytosol)
   Genes: G_MEX5216185_1 or (G_MEX5213807_1 and G_MEX5216185_1)

2328. Amylomaltase (maltohexaose), EC 2.4.1.25
   Maltose + Maltohexaose → D-Glucose + Maltoheptaose  (cytosol)
   Genes: G_MEX5215318_1

2329. Maltodextrin glucosidase (maltoheptaose), EC 3.2.1.20
   H2O + Maltoheptaose → D-Glucose + Maltohexaose  (cytosol)
   Genes: G_MEX5215710_1

2330. Maltodextrin glucosidase (maltohexaose), EC 3.2.1.20
   H2O + Maltohexaose → D-Glucose + Maltopentaose  (cytosol)
   Genes: G_MEX5215710_1

2331. Maltodextrin glucosidase (maltopentaose), EC 3.2.1.20, 3.2.1.74
   H2O + Maltopentaose → D-Glucose + Maltotetraose  (cytosol)
   Genes: G_MEX5215710_1

2332. Maltodextrin glucosidase (maltotetraose)
   H2O + Maltotetraose → D-Glucose + Maltotriose  (cytosol)
   Genes: G_MEX5215710_1

2333. Maltooligosyltrehalose synthase (maltotetraose)
   Maltotetraose → Maltosyltrehalose  (cytosol)
   Genes: G_MEX5215401_1

2334. Maltooligosyltrehalose trehalohydrolase (maltosyltrehalose)
   H2O + Maltosyltrehalose → Maltose + Trehalose  (cytosol)
   Genes: G_MEX5215390_1

2335. RXN-12960
   ATP + Maltose ⇌ ADP + H+ + Alpha-maltose 1-phosphate  (cytosol)
   Genes: G_MEX5215403_1

2336. Maltosyltransferase  4 units specific
   2 Alpha-maltose 1-phosphate → Glycogen 4 units linear glucan + 2 Phosphate  (cytosol)
   Genes: G_MEX5213905_1

2337. 1 4 alpha glucan branching enzyme  glyg4n   bglyg4n
   Glycogen 4 units linear glucan → Branching glycogen 4 units  (cytosol)
   Genes: G_MEX5213903_1

2338. Glycogen debranching enzyme  bglyg4n   glyg4n
   Branching glycogen 4 units → Glycogen 4 units linear glucan  (cytosol)
   Genes: G_MEX5215389_1

2339. Isoamylase
   Branching glycogen 4 units + H2O → Maltotetraose  (cytosol)
   Genes: G_MEX5215389_1

2340. MNXR86162
   Maltose + Phosphate → H2O + Maltose 6'-phosphate  (cytosol)
   Genes: G_MEX5213508_1

2341. TREP_Nitrospiraceae_bacterium_isolate_NOB01
   Phosphate + Trehalose → D-Glucose 1-phosphate + D-Glucose  (cytosol)

2342. Maltooligosyltrehalose synthase (maltopentaose)
   Maltopentaose → Maltotriosyltrehalose  (cytosol)
   Genes: G_MEX5215401_1

2343. Maltooligosyltrehalose trehalohydrolase (maltotriosyltrehalose)
   H2O + Maltotriosyltrehalose → Maltotriose + Trehalose  (cytosol)
   Genes: G_MEX5215390_1

2344. Maltooligosyltrehalose synthase (maltohexaose)
   Maltohexaose → Maltotetraosyltrehalose  (cytosol)
   Genes: G_MEX5215401_1

2345. Maltooligosyltrehalose trehalohydrolase (maltotetraosyltrehalose)
   H2O + Maltotetraosyltrehalose → Maltotetraose + Trehalose  (cytosol)
   Genes: G_MEX5215390_1

2346. Maltooligosyltrehalose synthase (maltoheptaose)
   Maltoheptaose → Maltopentaosyltrehalose  (cytosol)
   Genes: G_MEX5215401_1

2347. Maltooligosyltrehalose trehalohydrolase (maltopentaosyltrehalose)
   H2O + Maltopentaosyltrehalose → Maltopentaose + Trehalose  (cytosol)
   Genes: G_MEX5215390_1

2348. 1,4-alpha-glucan branching enzyme (glycogen -> bglycogen), EC 2.4.1.18
   Glycogen C6H10O5 → Branching glycogen  (cytosol)
   Genes: G_MEX5213903_1

2349. Glycogen debranching enzyme (bglycogen -> glycogen), EC 2.4.1.18
   Branching glycogen → Glycogen C6H10O5  (cytosol)

2350. 3-Methyl-2-oxopentanoate:lipoamide oxidoreductase(decarboxylating and acceptor-2-methylpropanoylating), EC 1.2.4.4
   (S)-3-Methyl-2-oxopentanoate + H+ + Lipoamide → S-(2-Methylbutanoyl)-dihydrolipoamide + CO2  (cytosol)
   Genes: G_MEX5283779_1

2351. S-2-methylbutanoyl-CoA enzyme N6-dihydrolipoyllysine
   S-(2-Methylbutanoyl)-dihydrolipoamide + CoA ⇌ 2-Methylbutanoyl-CoA + Dihydrolipoamide  (cytosol)
   Genes: G_MEX5281397_1

2352. Acyl CoA dehydrogenase  2 methylbutnoyl CoA, EC 1.3.99.2
   2 2-Methylbutanoyl-CoA + O2 → 2 Trans-2-Methylbut-2-enoyl-CoA + 2 H2O  (cytosol)
   Genes: G_MEX5282188_1

2353. Pyruvate dehydrogenase (dihydrolipoamide dehydrogenase) reversible, EC 1.8.1.4
   Dihydrolipoamide + NAD+ → H+ + Lipoamide + NADH  (cytosol)
   Genes: G_MEX5280763_1 or G_MEX5281655_1 or G_MEX5283780_1

2354. Amylomaltase (maltohexaose), EC 2.4.1.25
   Maltose + Maltohexaose → D-Glucose + Maltoheptaose  (cytosol)
   Genes: G_MEX5281286_1

2355. Maltodextrin glucosidase (maltoheptaose), EC 3.2.1.20
   H2O + Maltoheptaose → D-Glucose + Maltohexaose  (cytosol)
   Genes: G_MEX5280131_1

2356. Maltodextrin glucosidase (maltohexaose), EC 3.2.1.20
   H2O + Maltohexaose → D-Glucose + Maltopentaose  (cytosol)
   Genes: G_MEX5280131_1

2357. Maltodextrin glucosidase (maltopentaose), EC 3.2.1.20, 3.2.1.74
   H2O + Maltopentaose → D-Glucose + Maltotetraose  (cytosol)
   Genes: G_MEX5280131_1

2358. Maltodextrin glucosidase (maltotetraose)
   H2O + Maltotetraose → D-Glucose + Maltotriose  (cytosol)
   Genes: G_MEX5280131_1

2359. Maltooligosyltrehalose synthase (maltotetraose)
   Maltotetraose → Maltosyltrehalose  (cytosol)
   Genes: G_MEX5283151_1

2360. Maltooligosyltrehalose trehalohydrolase (maltosyltrehalose)
   H2O + Maltosyltrehalose → Maltose + Trehalose  (cytosol)
   Genes: G_MEX5283162_1

2361. RXN-12960
   ATP + Maltose ⇌ ADP + H+ + Alpha-maltose 1-phosphate  (cytosol)
   Genes: G_MEX5283148_1

2362. Maltosyltransferase  4 units specific
   2 Alpha-maltose 1-phosphate → Glycogen 4 units linear glucan + 2 Phosphate  (cytosol)
   Genes: G_MEX5283144_1

2363. 1 4 alpha glucan branching enzyme  glyg4n   bglyg4n
   Glycogen 4 units linear glucan → Branching glycogen 4 units  (cytosol)
   Genes: G_MEX5283142_1

2364. Glycogen debranching enzyme  bglyg4n   glyg4n
   Branching glycogen 4 units → Glycogen 4 units linear glucan  (cytosol)
   Genes: G_MEX5283163_1

2365. Isoamylase
   Branching glycogen 4 units + H2O → Maltotetraose  (cytosol)
   Genes: G_MEX5283163_1

2366. MNXR86162
   Maltose + Phosphate → H2O + Maltose 6'-phosphate  (cytosol)
   Genes: G_MEX5281969_1

2367. TREP_Nitrospiraceae_bacterium_isolate_NOB02
   Phosphate + Trehalose → D-Glucose 1-phosphate + D-Glucose  (cytosol)

2368. Maltooligosyltrehalose synthase (maltopentaose)
   Maltopentaose → Maltotriosyltrehalose  (cytosol)
   Genes: G_MEX5283151_1

2369. Maltooligosyltrehalose trehalohydrolase (maltotriosyltrehalose)
   H2O + Maltotriosyltrehalose → Maltotriose + Trehalose  (cytosol)
   Genes: G_MEX5283162_1

2370. Maltooligosyltrehalose synthase (maltohexaose)
   Maltohexaose → Maltotetraosyltrehalose  (cytosol)
   Genes: G_MEX5283151_1

2371. Maltooligosyltrehalose trehalohydrolase (maltotetraosyltrehalose)
   H2O + Maltotetraosyltrehalose → Maltotetraose + Trehalose  (cytosol)
   Genes: G_MEX5283162_1

2372. Maltooligosyltrehalose synthase (maltoheptaose)
   Maltoheptaose → Maltopentaosyltrehalose  (cytosol)
   Genes: G_MEX5283151_1

2373. Maltooligosyltrehalose trehalohydrolase (maltopentaosyltrehalose)
   H2O + Maltopentaosyltrehalose → Maltopentaose + Trehalose  (cytosol)
   Genes: G_MEX5283162_1

2374. 2 3 dihydroxybenzoylserine hydrolase
   2,3-dihydroxybenzoylserine + H2O → 2,3-Dihydroxybenzoate + L-Serine  (cytosol)

2375. 23DHBS polymer hydrolase
   2-3-dihydroxybenzoylserine dimer + H2O → 2 2,3-dihydroxybenzoylserine + H+  (cytosol)

2376. 23DHBS polymer hydrolase
   2-3-dihydroxybenzoylserine trimer + H2O → 2-3-dihydroxybenzoylserine dimer + 2,3-dihydroxybenzoylserine + H+  (cytosol)

2377. Fructose-bisphosphatase, EC 3.1.3.11
   D-Fructose 1,6-bisphosphate + H2O → D-Fructose 6-phosphate + Phosphate  (cytosol)
   Genes: G_MEX5281663_1 or G_MEX5282195_1

2378. Phosphofructokinase, EC 2.7.1.11
   ATP + D-Fructose 6-phosphate → ADP + D-Fructose 1,6-bisphosphate + H+  (cytosol)
   Genes: G_MEX5283796_1

2379. Phosphofructokinase (ppi-dependent, EC 2.7.1.90
   D-Fructose 1,6-bisphosphate + H+ + Phosphate → D-Fructose 6-phosphate + Diphosphate  (cytosol)
   Genes: G_MEX5281677_1

2380. Phosphoketolase (fructose-6-phosphate utilizing)
   D-Fructose 6-phosphate + Phosphate → Acetyl phosphate + D-Erythrose 4-phosphate + H2O  (cytosol)
   Genes: G_MEX5283891_1

2381. Fe3dhbzs3 Fe III reduction and offloading
   2 2-3-dihydroxybenzoylserine trimer-Fe-III + Reduced riboflavin → 2 2-3-dihydroxybenzoylserine trimer + 2 Fe2+ + 4 H+ + Riboflavin C17H20N4O6  (cytosol)

2382. Flavin reductase, EC 1.5.1.30, 1.5.1.41
   H+ + NADPH + Riboflavin C17H20N4O6 → NADP+ + Reduced riboflavin  (cytosol)
   Genes: G_MEX5282640_1

2383. Ferroxamine reductase
   2 Generic ferrioxamine-Fe-III + Reduced riboflavin → 2 Fe2+ + 2 Ferroxamine minus Fe(3) + 2 H+ + Riboflavin C17H20N4O6  (cytosol)
   Genes: G_MEX5282640_1

2384. Flavin reductase (NAD), EC 1.5.1.36, 1.5.1.41
   H+ + NADH + Riboflavin C17H20N4O6 → NAD+ + Reduced riboflavin  (cytosol)
   Genes: G_MEX5282640_1

2385. 1,4-alpha-glucan branching enzyme (glycogen -> bglycogen), EC 2.4.1.18
   Glycogen C6H10O5 → Branching glycogen  (cytosol)
   Genes: G_MEX5283142_1

2386. Glycogen debranching enzyme (bglycogen -> glycogen), EC 2.4.1.18
   Branching glycogen → Glycogen C6H10O5  (cytosol)

2387. 3-hydroxyacyl-CoA dehydrogenase (3-oxooctadecanoyl-CoA), peroxisomal, EC 1.1.1.35
   3-Oxooctadecanoyl-CoA + H+ + NADH ⇌ (S)-3-Hydroxyoctadecanoyl-CoA + NAD+  (cytosol)
   Genes: G_MEX5281387_1 or G_MEX5281399_1

2388. 3-hydroxyacyl-CoA dehydrogenase (3-oxooctadecanoyl-CoA), EC 1.1.1.35
   (S)-3-Hydroxyoctadecanoyl-CoA + NAD+ → 3-Oxooctadecanoyl-CoA + H+ + NADH  (cytosol)
   Genes: G_MEX5281387_1

2389. QSDH_Nitrospiraceae_bacterium_isolate_NOB02
   Pyrroloquinoline-quinone + Shikimate ⇌ 3-Dehydroshikimate + Reduced pyrroloquinoline-quinone  (cytosol)

2390. SKDH_1_Nitrospiraceae_bacterium_isolate_NOB02
   3-Dehydroshikimate + H+ + NADH → NAD+ + Shikimate  (cytosol)